Pathway: Metabolic pathways - Neoundibacterium parvum (part 8 of 8)
KEGG pathway upv01100
Organism: Neoundibacterium parvum (Prokaryotes > Bacteria > Betaproteobacteria > Neoundibacterium)
Projected from a reference pathway through KEGG orthologs, so not all of it need apply to this organism.

## Further reactions
D-Glucose 6-phosphate <=> D-Fructose 6-phosphate (R00771, EC 5.3.1.9). Catalysed by glucose-6-phosphate isomerase: EJN92_02845, EJN92_13700.
D-Ornithine <=> 5-Amino-2-oxopentanoic acid. D-Ornithine + 2-Oxo acid <=> 5-Amino-2-oxopentanoic acid + D-Amino acid (R02459, EC 2.6.1.21). Catalysed by D-alanine transaminase: EJN92_06040.
Glutathione <=> Cys-Gly. Glutathione + H2O <=> Cys-Gly + L-Glutamate (R00494, EC 3.4.19.13). Catalysed by gamma-glutamyltranspeptidase / glutathione hydrolase: ggt (EJN92_04935).
Cys-Gly <=> Glycine + L-Cysteine. Cys-Gly + H2O <=> L-Cysteine + Glycine (R00899, EC 3.4.11.1, 3.4.11.2, 3.4.13.-). Catalysed by leucyl aminopeptidase: EJN92_03195; aminopeptidase N: EJN92_03670; dipeptidase D: EJN92_03360.
Glutathione <=> (5-L-Glutamyl)-L-amino acid. Glutathione + L-Amino acid <=> Cys-Gly + (5-L-Glutamyl)-L-amino acid (R01262, EC 2.3.2.2). Catalysed by gamma-glutamyltranspeptidase / glutathione hydrolase: ggt.
Glutathione <=> R-S-Glutathione. RX + Glutathione <=> Halide + R-S-Glutathione (R03522, EC 2.5.1.18). Catalysed by glutathione S-transferase: EJN92_00320, EJN92_00985, EJN92_02010, EJN92_05370, EJN92_06300, EJN92_06410, EJN92_06955, gstA (EJN92_09760), EJN92_11035, EJN92_11735, EJN92_13150, EJN92_16005, EJN92_18830; prostaglandin-H2 D-isomerase / glutathione transferase: EJN92_20465.
R-S-Glutathione <=> R-S-Cysteinylglycine. R-S-Glutathione + H2O <=> R-S-Cysteinylglycine + L-Glutamate (R03916, EC 2.3.2.2). Catalysed by gamma-glutamyltranspeptidase / glutathione hydrolase: ggt.
R-S-Cysteinylglycine <=> S-Substituted L-cysteine. R-S-Cysteinylglycine + H2O <=> S-Substituted L-cysteine + Glycine (R04951, EC 3.4.11.1, 3.4.11.2, 3.4.13.-). Catalysed by leucyl aminopeptidase: EJN92_03195; aminopeptidase N: EJN92_03670; dipeptidase D: EJN92_03360.
Glutathione disulfide <=> Glutathione. 2 Glutathione + NADP+ <=> Glutathione disulfide + NADPH + H+ (R00115, EC 1.8.1.7). Catalysed by glutathione reductase (NADPH): EJN92_01995, EJN92_04625.
Glutathione disulfide <=> Glutathione. Hydrogen peroxide + 2 Glutathione <=> Glutathione disulfide + 2 H2O (R00274, EC 1.11.1.9). Catalysed by glutathione peroxidase: EJN92_11840, EJN92_13355.
Glutathione disulfide <=> Glutathione. 2 Glutathione + ROOH <=> Glutathione disulfide + H2O + ROH (R12578, EC 1.11.1.27). Catalysed by glutathione-dependent peroxiredoxin: EJN92_17910; glutaredoxin/glutathione-dependent peroxiredoxin: EJN92_12805.
Nitroalkane <=> Nitrite. Ethylnitronate + Oxygen + Reduced FMN <=> Acetaldehyde + Nitrite + FMN + H2O (R00025, EC 1.13.12.16). Catalysed by nitronate monooxygenase: EJN92_07060, EJN92_09025, EJN92_17955.
Peptide <=> L-Proline. Peptide + H2O <=> L-Proline + Peptide (R00135, EC 3.4.11.5). Catalysed by proline iminopeptidase: pip (EJN92_00155), EJN92_01890.
4-Hydroxy-2-oxoglutarate <=> Glyoxylate. 4-Hydroxy-2-oxoglutarate <=> Pyruvate + Glyoxylate (R00470, EC 4.1.3.42). Catalysed by 2-dehydro-3-deoxyphosphogluconate aldolase / (4S)-4-hydroxy-2-oxoglutarate aldolase: eda.
L-Asparagine <=> L-Aspartate. L-Asparagine + H2O <=> L-Aspartate + Ammonia (R00485, EC 3.5.1.1). Catalysed by L-asparaginase: EJN92_06740.
L-Asparagine <=> L-Aspartate. ATP + L-Aspartate + L-Glutamine + H2O <=> AMP + Diphosphate + L-Asparagine + L-Glutamate (R00578, EC 6.3.5.4). Catalysed by asparagine synthase (glutamine-hydrolysing): EJN92_09520, EJN92_09590.
ITP <=> IMP. ITP + H2O <=> IMP + Diphosphate (R00720, EC 3.6.1.66). Catalysed by XTP/dITP diphosphohydrolase: rdgB.
ITP <=> IDP. ATP + IDP <=> ADP + ITP (R00722, EC 2.7.4.6). Catalysed by nucleoside-diphosphate kinase: EJN92_00595.
Ethanol <=> Acetaldehyde. Ethanol + NAD+ <=> Acetaldehyde + NADH + H+ (R00754, EC 1.1.1.1). Catalysed by S-(hydroxymethyl)glutathione dehydrogenase / alcohol dehydrogenase: EJN92_06265.
D-Ribose <=> D-Ribose 5-phosphate. ATP + D-Ribose <=> ADP + D-Ribose 5-phosphate (R01051, EC 2.7.1.15). Catalysed by ribokinase: rbsK (EJN92_14525).
ADP-ribose <=> D-Ribose 5-phosphate. ADP-ribose + H2O <=> AMP + D-Ribose 5-phosphate (R01054, EC 3.6.1.13, 3.6.1.-). Catalysed by ADP-ribose diphosphatase: EJN92_01610.
O-Acetyl-L-homoserine <=> L-Homocysteine. O-Acetyl-L-homoserine + Hydrogen sulfide <=> L-Homocysteine + Acetate (R01287, EC 2.5.1.49). Catalysed by O-acetylhomoserine (thiol)-lyase: EJN92_18785, EJN92_20085.
Acyl-[acyl-carrier protein] <=> trans-2,3-Dehydroacyl-[acyl-carrier protein]. Acyl-[acyl-carrier protein] + NADP+ <=> trans-2,3-Dehydroacyl-[acyl-carrier protein] + NADPH + H+ (R01404, EC 1.3.1.10). Catalysed by enoyl-[acyl-carrier protein] reductase I: fabI.
5-Methylcytosine <=> Thymine. 5-Methylcytosine + H2O <=> Thymine + Ammonia (R01411, EC 3.5.4.1). Catalysed by cytosine/creatinine deaminase: EJN92_05015.
Cob(I)alamin <=> Cobamide coenzyme. ATP + Cob(I)alamin <=> Triphosphate + Cobamide coenzyme (R01492, EC 2.5.1.17). Catalysed by cob(I)alamin adenosyltransferase: EJN92_13300; cob(I)alamin adenosyltransferase: cobO.
Deoxycytidine <=> dCMP. dCMP + H2O <=> Deoxycytidine + Orthophosphate (R01664, EC 3.1.3.5). Catalysed by 5'-nucleotidase: EJN92_06885, EJN92_15720; 5'/3'-nucleotidase: surE.
Pyridoxal <=> Pyridoxamine. Pyridoxamine + H2O + Oxygen <=> Pyridoxal + Ammonia + Hydrogen peroxide (R01710, EC 1.4.3.5). Catalysed by pyridoxamine 5'-phosphate oxidase: pdxH.
Pyridoxal <=> Pyridoxine. Pyridoxine + Oxygen <=> Pyridoxal + Hydrogen peroxide (R01711, EC 1.4.3.5). Catalysed by pyridoxamine 5'-phosphate oxidase: pdxH.
(R)-S-Lactoylglutathione <=> (R)-Lactate. (R)-S-Lactoylglutathione + H2O <=> Glutathione + (R)-Lactate (R01736, EC 3.1.2.6). Catalysed by hydroxyacylglutathione hydrolase: gloB (EJN92_14445).
2-Keto-D-gluconic acid <=> D-Gluconic acid. D-Gluconic acid + NADP+ <=> 2-Keto-D-gluconic acid + NADPH + H+ (R01739, EC 1.1.1.215). Catalysed by glyoxylate/hydroxypyruvate/2-ketogluconate reductase: EJN92_20710.
O-Acetyl-L-homoserine <=> L-Homoserine. Acetyl-CoA + L-Homoserine <=> CoA + O-Acetyl-L-homoserine (R01776, EC 2.3.1.31). Catalysed by homoserine O-acetyltransferase/O-succinyltransferase: EJN92_06910.
D-Glucosamine <=> D-Glucosamine 6-phosphate. ATP + D-Glucosamine <=> ADP + D-Glucosamine 6-phosphate (R01961, EC 2.7.1.8). Catalysed by glucosamine kinase: EJN92_15565.
O-Acetyl-L-homoserine <=> L-Homocysteine. O-Acetyl-L-homoserine + Thiosulfate + Thioredoxin + H+ <=> L-Homocysteine + Sulfite + Thioredoxin disulfide + Acetate (R02026). Catalysed by O-acetylhomoserine (thiol)-lyase: EJN92_18785, EJN92_20085.
Arachidonate <=> Phosphatidylcholine. Phosphatidylcholine + H2O <=> 1-Acyl-sn-glycero-3-phosphocholine + Arachidonate (R01317, EC 3.1.1.4). Catalysed by phospholipase A1/A2: EJN92_11775.
Prostaglandin D2 <=> Prostaglandin H2. Prostaglandin H2 <=> Prostaglandin D2 (R02266, EC 5.3.99.2). Catalysed by prostaglandin-H2 D-isomerase / glutathione transferase: EJN92_20465.
Nicotinamide-beta-riboside <=> Nicotinamide D-ribonucleotide. Nicotinamide D-ribonucleotide + H2O <=> Nicotinamide-beta-riboside + Orthophosphate (R02323, EC 3.1.3.5). Catalysed by 5'-nucleotidase: EJN92_06885, EJN92_15720; 5'/3'-nucleotidase: surE.
Nicotinamide D-ribonucleotide <=> NAD+. NAD+ + H2O <=> AMP + Nicotinamide D-ribonucleotide (R00103, EC 3.6.1.22). Catalysed by NAD+ diphosphatase: EJN92_20380.
Nicotinamide D-ribonucleotide <=> NAD+. ATP + Nicotinamide D-ribonucleotide <=> Diphosphate + NAD+ (R00137, EC 2.7.7.18). Catalysed by nicotinate-nucleotide adenylyltransferase: EJN92_03705.
Nicotinamide D-ribonucleotide <=> Nicotinamide. Nicotinamide D-ribonucleotide + Diphosphate <=> Nicotinamide + 5-Phospho-alpha-D-ribose 1-diphosphate (R01271, EC 2.4.2.12). Catalysed by nicotinamide phosphoribosyltransferase: EJN92_00885.
Nicotinamide D-ribonucleotide <=> Nicotinate D-ribonucleotide. Nicotinamide D-ribonucleotide + H2O <=> Nicotinate D-ribonucleotide + Ammonia (R02322, EC 3.5.1.42). Catalysed by nicotinamide-nucleotide amidase: EJN92_16845.
Deoxycytidine <=> Deoxyuridine. Deoxycytidine + H2O <=> Deoxyuridine + Ammonia (R02485, EC 3.5.4.5). Catalysed by cytidine deaminase: EJN92_05060.
Deoxyuridine <=> dUMP. ATP + Deoxyuridine <=> ADP + dUMP (R02099, EC 2.7.1.21). Catalysed by thymidine kinase: EJN92_08155.
Deoxyuridine <=> dUMP. dUMP + H2O <=> Deoxyuridine + Orthophosphate (R02102, EC 3.1.3.5). Catalysed by 5'-nucleotidase: EJN92_06885, EJN92_15720; 5'/3'-nucleotidase: surE.
(R)-Lactaldehyde <=> Methylglyoxal. (R)-Lactaldehyde + NAD+ <=> Methylglyoxal + NADH + H+ (R02527, EC 1.1.1.79). Catalysed by glyoxylate/hydroxypyruvate reductase: EJN92_08225.
(R)-S-Lactoylglutathione <=> Methylglyoxal. (R)-S-Lactoylglutathione <=> Glutathione + Methylglyoxal (R02530, EC 4.4.1.5). Catalysed by lactoylglutathione lyase: gloA (EJN92_04400).
beta-D-Fructose 6-phosphate <=> alpha-D-Glucose 6-phosphate. alpha-D-Glucose 6-phosphate <=> beta-D-Fructose 6-phosphate (R02740, EC 5.3.1.9). Catalysed by glucose-6-phosphate isomerase: EJN92_02845, EJN92_13700.
2-Deoxy-D-ribose 5-phosphate <=> Deoxyribose. 2-Deoxy-D-ribose 5-phosphate + ADP <=> Deoxyribose + ATP (R02750, EC 2.7.1.15). Catalysed by ribokinase: rbsK.
3-Oxoacyl-[acyl-carrier protein] <=> (3R)-3-Hydroxyacyl-[acyl-carrier protein]. (3R)-3-Hydroxyacyl-[acyl-carrier protein] + NADP+ <=> 3-Oxoacyl-[acyl-carrier protein] + NADPH + H+ (R02767, EC 1.1.1.100). Catalysed by 3-oxoacyl-[acyl-carrier protein] reductase: fabG, EJN92_10660.
(3R)-3-Hydroxyacyl-[acyl-carrier protein] <=> trans-2,3-Dehydroacyl-[acyl-carrier protein]. (3R)-3-Hydroxyacyl-[acyl-carrier protein] <=> trans-2,3-Dehydroacyl-[acyl-carrier protein] + H2O (R10208, EC 4.2.1.59). Catalysed by 3-hydroxyacyl-[acyl-carrier-protein] dehydratase: fabZ.
UDP-N-acetylmuramoyl-L-alanine <=> UDP-N-acetylmuramoyl-L-alanyl-D-glutamate. ATP + UDP-N-acetylmuramoyl-L-alanine + D-Glutamate <=> ADP + Orthophosphate + UDP-N-acetylmuramoyl-L-alanyl-D-glutamate (R02783, EC 6.3.2.9). Catalysed by UDP-N-acetylmuramoylalanine--D-glutamate ligase: EJN92_12765.
UDP-N-acetylmuramoyl-L-alanyl-gamma-D-glutamyl-L-lysine <=> UDPMurNAc(oyl-L-Ala-D-gamma-Glu-L-Lys-D-Ala-D-Ala). ATP + UDP-N-acetylmuramoyl-L-alanyl-gamma-D-glutamyl-L-lysine + D-Alanyl-D-alanine <=> ADP + Orthophosphate + UDPMurNAc(oyl-L-Ala-D-gamma-Glu-L-Lys-D-Ala-D-Ala) (R04573, EC 6.3.2.10). Catalysed by UDP-N-acetylmuramoyl-tripeptide--D-alanyl-D-alanine ligase: murF, EJN92_15370, EJN92_15375.
UDPMurNAc(oyl-L-Ala-D-gamma-Glu-L-Lys-D-Ala-D-Ala) <=> MurAc(oyl-L-Ala-D-gamma-Glu-L-Lys-D-Ala-D-Ala)-diphospho-undecaprenol. UDPMurNAc(oyl-L-Ala-D-gamma-Glu-L-Lys-D-Ala-D-Ala) + di-trans,poly-cis-Undecaprenyl phosphate <=> UMP + MurAc(oyl-L-Ala-D-gamma-Glu-L-Lys-D-Ala-D-Ala)-diphospho-undecaprenol (R05629, EC 2.7.8.13). Catalysed by phospho-N-acetylmuramoyl-pentapeptide-transferase: EJN92_12760.
MurAc(oyl-L-Ala-D-gamma-Glu-L-Lys-D-Ala-D-Ala)-diphospho-undecaprenol <=> Undecaprenyl-diphospho-N-acetylmuramoyl-(N-acetylglucosamine)-L-alanyl-gamma-D-glutamyl-L-lysyl-D-alanyl-D-alanine. MurAc(oyl-L-Ala-D-gamma-Glu-L-Lys-D-Ala-D-Ala)-diphospho-undecaprenol + UDP-N-acetyl-alpha-D-glucosamine <=> Undecaprenyl-diphospho-N-acetylmuramoyl-(N-acetylglucosamine)-L-alanyl-gamma-D-glutamyl-L-lysyl-D-alanyl-D-alanine + UDP (R05662, EC 2.4.1.227). Catalysed by UDP-N-acetylglucosamine--N-acetylmuramyl-(pentapeptide) pyrophosphoryl-undecaprenol N-acetylglucosamine transferase: murG.
XTP <=> Xanthosine 5'-phosphate. XTP + H2O <=> Xanthosine 5'-phosphate + Diphosphate (R02720, EC 3.6.1.66). Catalysed by XTP/dITP diphosphohydrolase: rdgB.
Pantetheine <=> Pantetheine 4'-phosphate. ATP + Pantetheine <=> ADP + Pantetheine 4'-phosphate (R02971, EC 2.7.1.33). Catalysed by type III pantothenate kinase: EJN92_11495.
UDP-N-acetylmuramoyl-L-alanine <=> UDP-N-acetylmuramate. ATP + UDP-N-acetylmuramate + L-Alanine <=> ADP + Orthophosphate + UDP-N-acetylmuramoyl-L-alanine (R03193, EC 6.3.2.8). Catalysed by UDP-N-acetylmuramate--alanine ligase: EJN92_12780.
2-Carboxy-2,5-dihydro-5-oxofuran-2-acetate <=> 2-Oxo-2,3-dihydrofuran-5-acetate. 2-Carboxy-2,5-dihydro-5-oxofuran-2-acetate <=> 2-Oxo-2,3-dihydrofuran-5-acetate + CO2 (R03470, EC 4.1.1.44). Catalysed by 4-carboxymuconolactone decarboxylase: EJN92_09165.
2',3'-Cyclic AMP <=> 3'-AMP. 2',3'-Cyclic AMP + H2O <=> 3'-AMP (R03537, EC 3.1.4.16). Catalysed by 2',3'-cyclic-nucleotide 2'-phosphodiesterase / 3'-nucleotidase: EJN92_06215.
3'-AMP <=> Adenosine. 3'-AMP + H2O <=> Adenosine + Orthophosphate (R01562, EC 3.1.3.6). Catalysed by 2',3'-cyclic-nucleotide 2'-phosphodiesterase / 3'-nucleotidase: EJN92_06215; 5'/3'-nucleotidase: surE.
2',3'-Cyclic UMP <=> 3'-UMP. 2',3'-Cyclic UMP + H2O <=> 3'-UMP (R03538, EC 3.1.4.16). Catalysed by 2',3'-cyclic-nucleotide 2'-phosphodiesterase / 3'-nucleotidase: EJN92_06215.
3'-UMP <=> Uridine. 3'-UMP + H2O <=> Uridine + Orthophosphate (R01877, EC 3.1.3.6). Catalysed by 2',3'-cyclic-nucleotide 2'-phosphodiesterase / 3'-nucleotidase: EJN92_06215; 5'/3'-nucleotidase: surE.
Cyanate <=> Carbamate. Cyanate + H+ + HCO3- <=> CO2 + Carbamate (R03546, EC 4.2.1.104). Catalysed by cyanate lyase: cynS (EJN92_04620).
Carbamate <=> Carbamoyl phosphate. ATP + Carbamate <=> ADP + Carbamoyl phosphate (R01395, EC 6.3.5.5). Catalysed by carbamoyl-phosphate synthase large subunit: EJN92_19440; carbamoyl-phosphate synthase small subunit: EJN92_19435.
Hydrogen selenide <=> Selenophosphoric acid. ATP + Hydrogen selenide + H2O <=> AMP + Selenophosphoric acid + Orthophosphate (R03595, EC 2.7.9.3). Catalysed by selenide, water dikinase: selD (EJN92_02615).
Linoleate <=> Phosphatidylcholine. Phosphatidylcholine + H2O <=> 1-Acyl-sn-glycero-3-phosphocholine + Linoleate (R07064, EC 3.1.1.4). Catalysed by phospholipase A1/A2: EJN92_11775.
Glutaminyl-tRNA <=> L-Glutamine. ATP + L-Glutamine + tRNA(Gln) <=> AMP + Diphosphate + Glutaminyl-tRNA (R03652, EC 6.1.1.18). Catalysed by glutaminyl-tRNA synthetase: EJN92_15245.
Phylloquinone <=> Phylloquinol. Phylloquinone + NADH + H+ <=> Phylloquinol + NAD+ (R03816, EC 1.6.5.2). Catalysed by NAD(P)H dehydrogenase (quinone): EJN92_06390; NAD(P)H dehydrogenase (quinone): EJN92_19495.
Glutaminyl-tRNA <=> L-Glutamyl-tRNA(Gln). Glutaminyl-tRNA + L-Glutamate + Orthophosphate + ADP <=> L-Glutamyl-tRNA(Gln) + L-Glutamine + ATP + H2O (R03905, EC 6.3.5.7). Catalysed by aspartyl-tRNA(Asn)/glutamyl-tRNA(Gln) amidotransferase subunit A: gatA (EJN92_06675); aspartyl-tRNA(Asn)/glutamyl-tRNA(Gln) amidotransferase subunit B: gatB (EJN92_06685); aspartyl-tRNA(Asn)/glutamyl-tRNA(Gln) amidotransferase subunit C: gatC (EJN92_06670).
2',3'-Cyclic CMP <=> 3'-CMP. 2',3'-Cyclic CMP + H2O <=> 3'-CMP (R03929, EC 3.1.4.16). Catalysed by 2',3'-cyclic-nucleotide 2'-phosphodiesterase / 3'-nucleotidase: EJN92_06215.
3'-CMP <=> Cytidine. 3'-CMP + H2O <=> Cytidine + Orthophosphate (R02370, EC 3.1.3.6). Catalysed by 2',3'-cyclic-nucleotide 2'-phosphodiesterase / 3'-nucleotidase: EJN92_06215; 5'/3'-nucleotidase: surE.
3-Hydroxyisovaleryl-CoA <=> 3-Methylcrotonyl-CoA. 3-Hydroxyisovaleryl-CoA <=> 3-Methylcrotonyl-CoA + H2O (R04137, EC 4.2.1.17). Catalysed by enoyl-CoA hydratase: EJN92_12455.
2-Aminoethylphosphonate <=> Phosphonoacetaldehyde. 2-Aminoethylphosphonate + Pyruvate <=> Phosphonoacetaldehyde + L-Alanine (R04152, EC 2.6.1.37). Catalysed by 2-aminoethylphosphonate-pyruvate transaminase: EJN92_10710.
(2S,3S)-3-Hydroxy-2-methylbutanoyl-CoA <=> 2-Methylbut-2-enoyl-CoA. (2S,3S)-3-Hydroxy-2-methylbutanoyl-CoA <=> 2-Methylbut-2-enoyl-CoA + H2O (R04204, EC 4.2.1.17). Catalysed by enoyl-CoA hydratase: EJN92_12455.
2-Methylbut-2-enoyl-CoA <=> (S)-2-Methylbutanoyl-CoA. (S)-2-Methylbutanoyl-CoA + Acceptor <=> 2-Methylbut-2-enoyl-CoA + Reduced acceptor (R03172, EC 1.3.8.1, 1.3.8.7). Catalysed by butyryl-CoA dehydrogenase: EJN92_08300; acyl-CoA dehydrogenase: EJN92_15395.
O-1-Alk-1-enyl-2-acyl-sn-glycero-3-phosphoethanolamine <=> 1-Alkenyl-2-acylglycerol. O-1-Alk-1-enyl-2-acyl-sn-glycero-3-phosphoethanolamine + H2O <=> 1-Alkenyl-2-acylglycerol + Ethanolamine phosphate (R07381, EC 3.1.4.3). Catalysed by phospholipase C: EJN92_07210, EJN92_08000, EJN92_10310.
L-Selenocystathionine <=> Selenohomocysteine. L-Selenocystathionine + H2O <=> Selenohomocysteine + Ammonia + Pyruvate (R04941, EC 4.4.1.13). Catalysed by cysteine-S-conjugate beta-lyase: metC, EJN92_21005.
Selenohomocysteine <=> L-Selenomethionine. Selenohomocysteine + 5-Methyltetrahydropteroyltri-L-glutamate <=> L-Selenomethionine + Tetrahydropteroyltri-L-glutamate (R09365, EC 2.1.1.13, 2.1.1.14). Catalysed by 5-methyltetrahydrofolate--homocysteine methyltransferase: EJN92_09305; 5-methyltetrahydropteroyltriglutamate--homocysteine methyltransferase: EJN92_00115.
L-Selenomethionine <=> Selenomethionyl-tRNA(Met). ATP + L-Selenomethionine + tRNA(Met) <=> AMP + Diphosphate + Selenomethionyl-tRNA(Met) (R04773, EC 6.1.1.10). Catalysed by methionyl-tRNA synthetase: EJN92_14965.
2',3'-Cyclic GMP <=> Guanosine 3'-phosphate. 2',3'-Cyclic GMP + H2O <=> Guanosine 3'-phosphate (R05135, EC 3.1.4.16). Catalysed by 2',3'-cyclic-nucleotide 2'-phosphodiesterase / 3'-nucleotidase: EJN92_06215.
Guanosine 3'-phosphate <=> Guanosine. Guanosine 3'-phosphate + H2O <=> Guanosine + Orthophosphate (R02148, EC 3.1.3.6). Catalysed by 2',3'-cyclic-nucleotide 2'-phosphodiesterase / 3'-nucleotidase: EJN92_06215; 5'/3'-nucleotidase: surE.
trans-3-Chloroallyl aldehyde <=> trans-3-Chloro-2-propene-1-ol. trans-3-Chloro-2-propene-1-ol + NAD+ <=> trans-3-Chloroallyl aldehyde + NADH + H+ (R05233, EC 1.1.1.1). Catalysed by S-(hydroxymethyl)glutathione dehydrogenase / alcohol dehydrogenase: EJN92_06265.
cis-3-Chloroallyl aldehyde <=> cis-3-Chloro-2-propene-1-ol. cis-3-Chloro-2-propene-1-ol + NAD+ <=> cis-3-Chloroallyl aldehyde + NADH + H+ (R05234, EC 1.1.1.1). Catalysed by S-(hydroxymethyl)glutathione dehydrogenase / alcohol dehydrogenase: EJN92_06265.
Chloroacetic acid <=> Glycolate. Chloroacetic acid + H2O <=> Glycolate + Hydrochloric acid (R05287, EC 3.8.1.2). Catalysed by 2-haloacid dehalogenase: EJN92_17265.
cis-2-Chloro-4-carboxymethylenebut-2-en-1,4-olide <=> 2-Chloromaleylacetate. cis-2-Chloro-4-carboxymethylenebut-2-en-1,4-olide + H2O <=> 2-Chloromaleylacetate (R05511, EC 3.1.1.45). Catalysed by carboxymethylenebutenolidase: EJN92_05065.
1-(1-Alkenyl)-sn-glycero-3-phosphoethanolamine <=> O-1-Alk-1-enyl-2-acyl-sn-glycero-3-phosphoethanolamine. O-1-Alk-1-enyl-2-acyl-sn-glycero-3-phosphoethanolamine + H2O <=> 1-(1-Alkenyl)-sn-glycero-3-phosphoethanolamine + Carboxylate (R07379, EC 3.1.1.4). Catalysed by phospholipase A1/A2: EJN92_11775.
4-Fluoromuconolactone <=> 2-Maleylacetate. 4-Fluoromuconolactone + H2O <=> 2-Maleylacetate + Hydrofluoric acid (R08121, EC 3.1.1.45). Catalysed by carboxymethylenebutenolidase: EJN92_05065.
Linamarin <=> Acetone cyanohydrin. Linamarin + H2O <=> Acetone cyanohydrin + beta-D-Glucose (R10040, EC 3.2.1.21). Catalysed by beta-glucosidase: EJN92_04255.
Propan-2-ol <=> Acetone. Propan-2-ol + NAD+ <=> Acetone + NADH + H+ (R10703, EC 1.1.1.-). Catalysed by alcohol dehydrogenase: EJN92_19970.
L-Allothreonine <=> L-2-Amino-3-oxobutanoic acid. L-Allothreonine + NADP+ <=> L-2-Amino-3-oxobutanoic acid + NADPH + H+ (R10851, EC 1.1.1.381). Catalysed by 3-hydroxy acid dehydrogenase / malonic semialdehyde reductase: EJN92_13705.
(S)-2-Aminobutanoate <=> 2-Oxobutanoate. (S)-2-Aminobutanoate + 2-Oxoglutarate <=> 2-Oxobutanoate + L-Glutamate (R10991, EC 2.6.1.42). Catalysed by branched-chain amino acid aminotransferase: EJN92_01745.
(S)-2-Aminobutanoate <=> gamma-L-Glutamyl-L-2-aminobutyrate. ATP + L-Glutamate + (S)-2-Aminobutanoate <=> ADP + Orthophosphate + gamma-L-Glutamyl-L-2-aminobutyrate (R10993, EC 6.3.2.2). Catalysed by glutamate---cysteine ligase: gshA, EJN92_10835.
gamma-L-Glutamyl-L-2-aminobutyrate <=> Ophthalmate. ATP + gamma-L-Glutamyl-L-2-aminobutyrate + Glycine <=> ADP + Orthophosphate + Ophthalmate (R10994, EC 6.3.2.3). Catalysed by glutathione synthase: EJN92_06935.
H. pylori KDO2-lipid IVA <=> Stearoyl-KDO2-lipid IVA. Octadecanoyl-[acyl-carrier protein] + H. pylori KDO2-lipid IVA <=> Stearoyl-KDO2-lipid IVA + Acyl-carrier protein (R12193, EC 2.3.1.-). Catalysed by Kdo2-lipid IVA lauroyltransferase/acyltransferase: EJN92_05265, EJN92_05270.
Acyl-[acyl-carrier protein] <=> Acyl phosphate. Acyl-[acyl-carrier protein] + Orthophosphate <=> Acyl phosphate + Acyl-carrier protein (R12240, EC 2.3.1.274). Catalysed by phosphate acyltransferase: plsX (EJN92_17985).
Daidzin <=> Daidzein. Daidzin + H2O <=> Daidzein + beta-D-Glucose (R13051, EC 3.2.1.21). Catalysed by beta-glucosidase: EJN92_04255.
2-Aminoethylphosphonate <=> Phosphonoacetaldehyde. 2-Aminoethylphosphonate + Oxygen + H2O <=> Phosphonoacetaldehyde + Ammonia + Hydrogen peroxide (R13389, EC 1.5.3.27). Catalysed by 2-(methylaminoethyl)phosphonate oxidase: EJN92_10720.
Acyl-[acyl-carrier protein] + Malonyl-[acyl-carrier protein] <=> 3-Oxoacyl-[acyl-carrier protein] + CO2 + Acyl-carrier protein (R02768, EC 2.3.1.179, 2.3.1.41). Catalysed by 3-oxoacyl-[acyl-carrier-protein] synthase I: EJN92_08695; 3-oxoacyl-[acyl-carrier-protein] synthase II: EJN92_08680, fabF.

## Other genes on the map
ccoN (EJN92_16360): cytochrome-c oxidase, cbb3-type subunit I [K00404; EC 7.1.1.9]
ccoO (EJN92_16365): cytochrome-c oxidase, cbb3-type subunit II [K00405]
ccoP (EJN92_16375): cytochrome-c oxidase, cbb3-type subunit III [K00406]
EJN92_16370: cbb3-type cytochrome c oxidase subunit 3 [K00407]
petA (EJN92_12250): ubiquinol-cytochrome c reductase iron-sulfur subunit [K00411; EC 7.1.1.8]
EJN92_12255: cytochrome bc complex cytochrome b subunit [K00412]
EJN92_12260: cytochrome c1 [K00413]
cydX (EJN92_20240): cytochrome bd-I oxidase subunit CydX [K00424; EC 7.1.1.7]
EJN92_16550: acyl-CoA desaturase [K00507; EC 1.14.19.1]
EJN92_08950: F0F1 ATP synthase subunit A [K02108]
EJN92_08940: F0F1 ATP synthase subunit B [K02109]
EJN92_08945: F0F1 ATP synthase subunit C [K02110]
EJN92_08930: F0F1 ATP synthase subunit alpha [K02111; EC 7.1.2.2, 7.2.2.1]
atpD (EJN92_08920): F0F1 ATP synthase subunit beta [K02112; EC 7.1.2.2, 7.2.2.1]
EJN92_08935: F0F1 ATP synthase subunit delta [K02113]
EJN92_08915: F0F1 ATP synthase subunit epsilon [K02114]
EJN92_08925: F0F1 ATP synthase subunit gamma [K02115]
EJN92_11935: cytochrome c oxidase assembly protein [K02258]
ctaD (EJN92_11930): cytochrome c oxidase subunit I [K02274; EC 7.1.1.9]
coxB (EJN92_11925): cytochrome c oxidase subunit II [K02275; EC 7.1.1.9]
EJN92_11945: cytochrome c oxidase subunit 3 [K02276; EC 7.1.1.9]
EJN92_21025: hypothetical protein [K02277; EC 7.1.1.9]
waaC (EJN92_14285): lipopolysaccharide heptosyltransferase I [K02841; EC 2.4.99.23]
waaF (EJN92_15020): lipopolysaccharide heptosyltransferase II [K02843; EC 2.4.99.24]
EJN92_12745: penicillin-binding protein 2 [K03587; EC 3.4.16.4]
EJN92_14595: monofunctional biosynthetic peptidoglycan transglycosylase [K03814; EC 2.4.99.28]
EJN92_13240: NAD(P)/FAD-dependent oxidoreductase [K03885; EC 1.6.5.9]
EJN92_19615: NAD(P)/FAD-dependent oxidoreductase [K03885; EC 1.6.5.9]
EJN92_05200: penicillin-binding protein 1A [K05366; EC 2.4.99.28, 3.4.16.4]
EJN92_05225: PBP1A family penicillin-binding protein [K05366; EC 2.4.99.28, 3.4.16.4]
pbpC (EJN92_00710): penicillin-binding protein 1C [K05367; EC 2.4.99.28]
mrdA (EJN92_06650): penicillin-binding protein 2 [K05515; EC 3.4.16.4]
EJN92_06035: D-alanyl-D-alanine carboxypeptidase [K07258; EC 3.4.16.4]
dacB (EJN92_13920): D-alanyl-D-alanine carboxypeptidase/D-alanyl-D-alanine-endopeptidase [K07259; EC 3.4.16.4, 3.4.21.-]
EJN92_04980: c-type cytochrome [K08738]
EJN92_10905: histidine kinase [K08738]
EJN92_11195: histidine kinase [K08738]
EJN92_11420: histidine kinase [K08738]
EJN92_16295: c-type cytochrome [K08738]
EJN92_20555: c-type cytochrome [K08738]
EJN92_09135: ornithine monooxygenase [K10531; EC 1.14.13.195, 1.14.13.196]
EJN92_20575: SCP2 domain-containing protein [K24843]
EJN92_08145: alpha-hydroxy-acid oxidizing protein [K29125; EC 1.1.5.15]

## Modules complete in this genome
Valine/isoleucine biosynthesis, pyruvate => valine / 2-oxobutanoate => isoleucine (M00019)
Serine biosynthesis, glycerate-3P => serine (M00020)
Cysteine biosynthesis, serine => cysteine (M00021)
Shikimate pathway, phosphoenolpyruvate + erythrose-4P => chorismate (M00022)
Tryptophan biosynthesis, chorismate => tryptophan (M00023)
Phenylalanine biosynthesis, chorismate => phenylpyruvate => phenylalanine (M00024)
Tyrosine biosynthesis, chorismate => HPP => tyrosine (M00025)
Riboflavin biosynthesis, plants and bacteria, GTP => riboflavin/FMN/FAD (M00125)
Tetrahydrofolate biosynthesis, GTP => THF (M00126)
Histidine biosynthesis, PRPP => histidine (M00026)
Ornithine biosynthesis, glutamate => ornithine (M00028)
Pyrimidine degradation, uracil => beta-alanine, thymine => 3-aminoisobutanoate (M00046)
De novo purine biosynthesis, PRPP + glutamine => IMP (M00048)
Adenine ribonucleotide biosynthesis, IMP => ADP,ATP (M00049)
Guanine ribonucleotide biosynthesis, IMP => GDP,GTP (M00050)
Pyrimidine ribonucleotide biosynthesis, UMP => UDP/UTP,CDP/CTP (M00052)
Cytochrome c oxidase, cbb3-type (M00156)
Deoxyribonucleotide biosynthesis, ADP/GDP/CDP/UDP => dATP/dGTP/dCTP/dUTP (M00053)
beta-Oxidation, acyl-CoA synthesis (M00086)
Polyamine biosynthesis, arginine => agmatine => putrescine => spermidine (M00133)
CMP-KDO biosynthesis, ribulose-5P => CMP-KDO (M00063)
Cytochrome bd ubiquinol oxidase (M00153)
Tyrosine degradation, tyrosine => homogentisate (M00044)
Histidine degradation, histidine => N-formiminoglutamate => glutamate (M00045)
NADH:quinone oxidoreductase, prokaryotes (M00144)
Succinate dehydrogenase, prokaryotes (M00149)
Citrate cycle, first carbon oxidation, oxaloacetate => 2-oxoglutarate (M00010)
Citrate cycle, second carbon oxidation, 2-oxoglutarate => oxaloacetate (M00011)
Glyoxylate cycle (M00012)
Glycolysis, core module involving three-carbon compounds (M00002)
Gluconeogenesis, oxaloacetate => fructose-6P (M00003)
PRPP biosynthesis, ribose-5P => PRPP (M00005)
Glycolysis (Embden-Meyerhof pathway), glucose => pyruvate (M00001)
NAD biosynthesis, aspartate => quinolinate => NAD (M00115)
Ubiquinone biosynthesis, prokaryotes, chorismate (+ polyprenyl-PP) => ubiquinol (M00117)
Glutathione biosynthesis, glutamate => glutathione (M00118)
Pentose phosphate pathway, non-oxidative phase, fructose-6P => ribose-5P (M00007)
Entner-Doudoroff pathway, glucose-6P => glyceraldehyde-3P + pyruvate (M00008)
Citrate cycle (TCA cycle, Krebs cycle) (M00009)
Proline biosynthesis, glutamate => proline (M00015)
Lysine biosynthesis, succinyl-DAP pathway, aspartate => lysine (M00016)
Threonine biosynthesis, aspartate => homoserine => threonine (M00018)
Coenzyme A biosynthesis, pantothenate => CoA (M00120)
Heme biosynthesis, plants and bacteria, glutamate => heme (M00121)
Cobalamin biosynthesis, cobyrinate a,c-diamide => cobalamin (M00122)
Biotin biosynthesis, pimeloyl-ACP/CoA => biotin (M00123)
Denitrification, nitrate => nitrogen (M00529)
Cytochrome bc1 complex respiratory unit (M00151)
Cytochrome c oxidase, prokaryotes (M00155)
UDP-Glc biosynthesis, Glc => UDP-Glc (M00549)
Glycine cleavage system (M00621)
Assimilatory nitrate reduction, nitrate => ammonia (M00531)
Isoleucine biosynthesis, threonine => 2-oxobutanoate => isoleucine (M00570)
F-type ATPase, prokaryotes and chloroplasts (M00157)
Phosphate acetyltransferase-acetate kinase pathway, acetyl-CoA => acetate (M00579)
Leucine biosynthesis, 2-oxoisovalerate => 2-oxoisocaproate (M00432)
Fatty acid biosynthesis, initiation (M00082)
Fatty acid biosynthesis, elongation (M00083)
CAM (Crassulacean acid metabolism), dark (M00168)
Pyruvate oxidation, pyruvate => acetyl-CoA (M00307)
beta-Oxidation (M00087)
Phosphatidylethanolamine (PE) biosynthesis, PA => PS => PE (M00093)
Arginine biosynthesis, ornithine => arginine (M00844)
Siroheme biosynthesis, glutamyl-tRNA => siroheme (M00846)
dTDP-L-Rha biosynthesis, Glc-1P => dTDP-L-Rha (M00793)
Lipoic acid biosynthesis, plants and bacteria, octanoyl-ACP => dihydrolipoyl-E2/H (M00881)
Molybdenum cofactor biosynthesis, GTP => molybdenum cofactor (M00880)
Pyrimidine deoxyribonucleotide biosynthesis, UDP => dTTP (M00938)
Proline degradation, proline => glutamate (M00970)
Guanine ribonucleotide degradation, GMP => Urate (M00959)
UDP-GlcNAc biosynthesis, prokaryotes, Fru-6P => UDP-GlcNAc (M00909)
Adenine ribonucleotide degradation, AMP => Urate (M00958)
Ubiquinone biosynthesis, O2-independent, prokaryotes, chorismate (+ polyprenyl-PP) => ubiquinol (M00989)
UDP-MurNAc biosynthesis, Fru-6P => UDP-MurNAc (M00995)
UDP-GalNAcA biosynthesis, UDP-GlcNAc => UDP-GalNAcA (M01036)
PreQ1 biosynthesis, GTP => 7-Aminomethyl-7-deazaguanine (M00988)
UDP-QuiNAc biosynthesis, UDP-GlcNAc => UDP-QuiNAc (M01009)
UDP-MurNAc biosynthesis, anhMurNAc => UDP-MurNAc (M00996)
Methylcitrate cycle (M00982)
GDP-Man biosynthesis, Fru-6P => GDP-Man (M01000)
GDP-6-deoxy-Tal biosynthesis, GDP-Man => GDP-6-deoxy-Tal (M01019)

## Related pathways
Glycolysis / Gluconeogenesis; Citrate cycle (TCA cycle); Pentose phosphate pathway; Pentose and glucuronate interconversions; Fructose and mannose metabolism; Galactose metabolism; Fatty acid biosynthesis; Fatty acid degradation; Ubiquinone and other terpenoid-quinone biosynthesis; Oxidative phosphorylation; Arginine biosynthesis; Purine metabolism; Pyrimidine metabolism; Alanine, aspartate and glutamate metabolism; Glycine, serine and threonine metabolism; Monobactam biosynthesis; Cysteine and methionine metabolism; Valine, leucine and isoleucine degradation; Valine, leucine and isoleucine biosynthesis; Lysine biosynthesis; Lysine degradation; Arginine and proline metabolism; Carbapenem biosynthesis; Histidine metabolism; Tyrosine metabolism; Phenylalanine metabolism; Chlorocyclohexane and chlorobenzene degradation; Benzoate degradation; Fluorobenzoate degradation; Tryptophan metabolism; Phenylalanine, tyrosine and tryptophan biosynthesis; Novobiocin biosynthesis; beta-Alanine metabolism; Taurine and hypotaurine metabolism; Phosphonate and phosphinate metabolism; Selenocompound metabolism; Cyanoamino acid metabolism; D-Amino acid metabolism; Glutathione metabolism; Starch and sucrose metabolism; Amino sugar and nucleotide sugar metabolism; Streptomycin biosynthesis; Polyketide sugar unit biosynthesis; Acarbose and validamycin biosynthesis; Lipopolysaccharide biosynthesis; O-Antigen nucleotide sugar biosynthesis; Exopolysaccharide biosynthesis; Peptidoglycan biosynthesis; Teichoic acid biosynthesis; Glycerolipid metabolism; Inositol phosphate metabolism; Glycerophospholipid metabolism; Ether lipid metabolism; Arachidonic acid metabolism; alpha-Linolenic acid metabolism; Pyruvate metabolism; Toluene degradation; Chloroalkane and chloroalkene degradation; Naphthalene degradation; Aminobenzoate degradation; Glyoxylate and dicarboxylate metabolism; Nitrotoluene degradation; Propanoate metabolism; Styrene degradation; Butanoate metabolism; C5-Branched dibasic acid metabolism; One carbon pool by folate; Methane metabolism; Carbon fixation by Calvin cycle; Other carbon fixation pathways; Thiamine metabolism; Riboflavin metabolism; Vitamin B6 metabolism; Nicotinate and nicotinamide metabolism; Pantothenate and CoA biosynthesis; Biotin metabolism; Lipoic acid metabolism; Folate biosynthesis; Porphyrin metabolism; Terpenoid backbone biosynthesis; Carotenoid biosynthesis; Pinene, camphor and geraniol degradation; Nitrogen metabolism; Sulfur metabolism; Caprolactam degradation; Degradation of flavonoids; Biosynthesis of various plant secondary metabolites; Biosynthesis of unsaturated fatty acids
